Synthesis and degradation of ketone bodies in Yarrowia lipolytica
Subsystem of v4.1.2 (Halion1/dFBA-Y.lipo), a genome-scale metabolic model of Yarrowia lipolytica. It holds 6 reactions and 5 genes.

1. acetyl-CoA C-acetyltransferase (y000103), EC 2.3.1.9
   2 acetyl-CoA => acetoacetyl-CoA + CoA  (cytoplasm)
   Genes: YALI0B08536g or YALI0E11099g

2. hydroxymethylglutaryl CoA synthase (y000559), EC 2.3.3.10
   acetoacetyl-CoA + acetyl-CoA + H2O => 3-hydroxy-3-methylglutaryl-CoA + CoA + H+  (cytoplasm)
   Genes: YALI0F30481g
   Note: Reaction included due to orthology and bidirectional BLAST with S. cerevisiae gene, added by getModelFromHomology

3. acetyl-CoA C-acetyltransferase (y000104), EC 2.3.1.9
   2 acetyl-CoA => acetoacetyl-CoA + CoA  (mitochondrion)
   Genes: YALI0B08536g or YALI0E11099g

4. hydroxymethylglutaryl CoA synthase (y000560), EC 2.3.3.10
   acetoacetyl-CoA + acetyl-CoA + H2O => 3-hydroxy-3-methylglutaryl-CoA + CoA + H+  (mitochondrion)
   Genes: YALI0F30481g
   Note: Reaction included due to orthology and bidirectional BLAST with S. cerevisiae gene, added by getModelFromHomology

5. hydroxymethylglutaryl-CoA lyase (y300050), EC 4.1.3.4
   3-hydroxy-3-methylglutaryl-CoA => acetyl-CoA + acetoacetate  (mitochondrion)
   Genes: YALI0B22550g
   Note: Manual curation from iYali4

6. succinyl-CoA:acetoacetate CoA-transferase (y300059), EC 2.8.3.5
   succinyl-CoA + acetoacetate <=> acetoacetyl-CoA + succinate  (mitochondrion)
   Genes: YALI0F26587g
   Note: Reaction included from KEGG